Pseudomonas_aeruginosa_PA7_SEED_model (liaochen1988/Source_code_for_Pseudomonas_Metabolomics_Paper): Chloroalkane and chloroalkene degradation
Organism: Pseudomonas paraeruginosa PA7
3 reactions and 7 genes.
The model file names no subsystems; reactions are grouped by the subsystem or pathway that their identifiers have in BiGG, VMH, KEGG or MetaCyc, so a group may be only a fragment of its pathway.

1. trans-3-Chloro-2-propene-1-ol:NAD+ oxidoreductase, EC 1.1.1.1
   NAD + trans-3-Chloro-2-propene-1-ol <=> NADH + H+ + 3-Chloroallyl aldehyde  (cytosol_0)
   Genes: fig|287.6657.peg.3254 or fig|287.6657.peg.2918 or fig|287.6657.peg.3141 or fig|287.6657.peg.6107 or fig|287.6657.peg.5833 or fig|287.6657.peg.3855

2. cis-3-Chloro-2-propene-1-ol:NAD+ oxidoreductase, EC 1.1.1.1
   NAD + cis-3-Chloro-2-propene-1-ol <=> NADH + H+ + cis-3-Chloroallyl aldehyde  (cytosol_0)
   Genes: fig|287.6657.peg.2918 or fig|287.6657.peg.3254 or fig|287.6657.peg.3855 or fig|287.6657.peg.6107 or fig|287.6657.peg.5833 or fig|287.6657.peg.3141

3. dichloromethane chloride lyase adding H2O chloride hydrolysing formaldehyde forming, EC 4.5.1.3
   H2O + Dichloromethane <=> Formaldehyde + 2 H+ + 2 Cl-  (cytosol_0)
   Genes: fig|287.6657.peg.5916